iCN718 strain model 470.3358: Nucleotide sugars metabolism
Organism: Acinetobacter baumannii strain 470.3358
5 reactions and 1 gene.

reaction | equation | compartment | EC | gene rule | PMID
G1PTT: Glucose-1-phosphate thymidylyltransferase | DTTP C10H13N2O14P3 + D-Glucose 1-phosphate + H+ → DTDPglucose + Diphosphate | cytosol | 2.7.7.24 | - | -
TDPGDH: DTDPglucose 4,6-dehydratase | DTDPglucose → DTDP-4-dehydro-6-deoxy-D-glucose + H2O | cytosol | 4.2.1.46 | - | -
TDPDRE: DTDP-4-dehydrorhamnose 3,5-epimerase | DTDP-4-dehydro-6-deoxy-D-glucose → DTDP-4-dehydro-6-deoxy-L-mannose | cytosol | 5.1.3.13 | - | -
TDPDRR: DTDP-4-dehydrorhamnose reductase | DTDP-4-dehydro-6-deoxy-L-mannose + H+ + Nicotinamide adenine dinucleotide phosphate - reduced → DTDP-L-rhamnose + Nicotinamide adenine dinucleotide phosphate | cytosol | 1.1.1.133 | - | -
UDG4EP: UDPglucose 4-epimerase | DTDPglucose ⇌ Dtdp-galactose | cytosol | - | ABAYE1562 | -